One subsystem of ST32125_grampos_2022gapclosed (jeremymchacon/comets_protocols), a genome-scale metabolic model of an organism or community that the file does not name: 3 reactions and 10 genes.
The model file names no subsystems; reactions are grouped by the subsystem or pathway that their identifiers have in BiGG, VMH, KEGG or MetaCyc, so a group may be only a fragment of its pathway.

reaction | equation | compartment | EC | gene rule | PMID
Phenylacetyl-CoA oxygenase/reductase | H2 + O2 + Phenylacetyl-CoA → 1,2-Dihydroxy-1,2-dihydrophenylacetyl-CoA | cytosol | - | (G_ST2767724081 and ST2767726764 and ST2767729371) or (G_ST2767727093 and ST2767727094 and ST2767727096 and ST2767727097) or (G_ST2767727094 and ST2767727095 and ST2767727096 and ST2767727097) or (G_ST2767727093 and ST2767727094 and ST2767727095 and ST2767727096 and ST2767727097) | -
L-Phenylalanine carboxy-lyase | H+ + L-Phenylalanine → CO2 + Phenethylamine | cytosol | 4.1.1.53 | - | -
Phenethylamine oxidase | H2O + O2 + Phenethylamine → Hydrogen peroxide + Ammonium + Phenylacetaldehyde | cytosol | 1.4.3.6 | ST2767724865 | -

Genes: ST2767724865, G_ST2767724081, ST2767726764, ST2767729371, G_ST2767727093, ST2767727094, ST2767727096, ST2767727097, G_ST2767727094, ST2767727095

Subsystem: Phenylalanine metabolism